# Metabolic pathways - Chelativorans sp. BNC1 (part 4 of 8)
KEGG pathway mes01100
Organism: Chelativorans sp. BNC1 (Prokaryotes > Bacteria > Alphaproteobacteria > Chelativorans)
Genes are placed on KEGG's reference pathway by orthology. The organism may not use every step.

Heme biosynthesis, plants and bacteria, glutamate => heme (module M00121, partly present):
Step 5: Porphobilinogen <=> Hydroxymethylbilane. 4 Porphobilinogen + H2O <=> Hydroxymethylbilane + 4 Ammonia (R00084, EC 2.5.1.61). Catalysed by hydroxymethylbilane synthase: Meso_3202.
Step 6: Hydroxymethylbilane <=> Uroporphyrinogen III. Hydroxymethylbilane <=> Uroporphyrinogen III + H2O (R03165, EC 4.2.1.75). Catalysed by uroporphyrinogen-III synthase: Meso_3201.
Step 7: Uroporphyrinogen III <=> Coproporphyrinogen III. Uroporphyrinogen III <=> Coproporphyrinogen III + 4 CO2 (R03197, EC 4.1.1.37). Catalysed by uroporphyrinogen decarboxylase: Meso_3476.
Step 8: Coproporphyrinogen III <=> Protoporphyrinogen IX. Coproporphyrinogen III + Oxygen <=> Protoporphyrinogen IX + 2 CO2 + 2 H2O (R03220, EC 1.3.3.3). Catalysed by coproporphyrinogen III oxidase: Meso_2169. Alternatively: Coproporphyrinogen III + 2 S-Adenosyl-L-methionine <=> Protoporphyrinogen IX + 2 CO2 + 2 L-Methionine + 2 5'-Deoxyadenosine (R06895, EC 1.3.98.3). Catalysed by oxygen-independent coproporphyrinogen III oxidase: Meso_4298.
Step 9: Protoporphyrinogen IX <=> Protoporphyrin. Protoporphyrinogen IX + 3 Acceptor <=> Protoporphyrin + 3 Reduced acceptor (R12605, EC 1.3.99.-). Catalysed by protoporphyrinogen IX oxidase: Meso_3475.
Step 10: Protoporphyrin <=> Heme. Protoporphyrin + Fe2+ <=> Heme + 2 H+ (R00310, EC 4.98.1.1). Catalysed by protoporphyrin/coproporphyrin ferrochelatase: Meso_2724.

Riboflavin biosynthesis, plants and bacteria, GTP => riboflavin/FMN/FAD (module M00125, partly present):
Step 1: GTP <=> 2,5-Diamino-6-(5-phospho-D-ribosylamino)pyrimidin-4(3H)-one. GTP + 4 H2O <=> Formate + 2,5-Diamino-6-(5-phospho-D-ribosylamino)pyrimidin-4(3H)-one + 2 Orthophosphate (R00425, EC 3.5.4.25). Catalysed by 3,4-dihydroxy 2-butanone 4-phosphate synthase / GTP cyclohydrolase II: Meso_0731.
Step 2: 2,5-Diamino-6-(5-phospho-D-ribosylamino)pyrimidin-4(3H)-one <=> 5-Amino-6-(5'-phosphoribosylamino)uracil. 2,5-Diamino-6-(5-phospho-D-ribosylamino)pyrimidin-4(3H)-one + H2O <=> 5-Amino-6-(5'-phosphoribosylamino)uracil + Ammonia (R03459, EC 3.5.4.26). Catalysed by diaminohydroxyphosphoribosylaminopyrimidine deaminase / 5-amino-6-(5-phosphoribosylamino)uracil reductase: Meso_1136.
Step 3: 5-Amino-6-(5'-phosphoribosylamino)uracil <=> 5-Amino-6-(5'-phospho-D-ribitylamino)uracil. 5-Amino-6-(5'-phospho-D-ribitylamino)uracil + NADP+ <=> 5-Amino-6-(5'-phosphoribosylamino)uracil + NADPH + H+ (R03458, EC 1.1.1.193). Catalysed by diaminohydroxyphosphoribosylaminopyrimidine deaminase / 5-amino-6-(5-phosphoribosylamino)uracil reductase: Meso_1136.
Step 4: 5-Amino-6-(5'-phospho-D-ribitylamino)uracil <=> 5-Amino-6-(1-D-ribitylamino)uracil. Reaction R07280. No gene is listed for this step.
Step 5: New starting compound: D-Ribulose 5-phosphate <=> L-3,4-Dihydroxybutan-2-one 4-phosphate. D-Ribulose 5-phosphate <=> L-3,4-Dihydroxybutan-2-one 4-phosphate + Formate (R07281, EC 4.1.99.12). Catalysed by 3,4-dihydroxy 2-butanone 4-phosphate synthase / GTP cyclohydrolase II: Meso_0731.
Step 6: 5-Amino-6-(1-D-ribitylamino)uracil + L-3,4-Dihydroxybutan-2-one 4-phosphate <=> 6,7-Dimethyl-8-(D-ribityl)lumazine. 5-Amino-6-(1-D-ribitylamino)uracil + L-3,4-Dihydroxybutan-2-one 4-phosphate <=> 6,7-Dimethyl-8-(D-ribityl)lumazine + 2 H2O + Orthophosphate (R04457, EC 2.5.1.78). Catalysed by 6,7-dimethyl-8-ribityllumazine synthase: Meso_1138.
Step 7: 6,7-Dimethyl-8-(D-ribityl)lumazine <=> Riboflavin. 2 6,7-Dimethyl-8-(D-ribityl)lumazine <=> Riboflavin + 5-Amino-6-(1-D-ribitylamino)uracil (R00066, EC 2.5.1.9). Catalysed by riboflavin synthase: Meso_1137.
Step 8: Riboflavin <=> FMN. ATP + Riboflavin <=> ADP + FMN (R00549, EC 2.7.1.26). Catalysed by riboflavin kinase / FMN adenylyltransferase: Meso_0424.
Step 9: FMN <=> FAD. ATP + FMN <=> Diphosphate + FAD (R00161, EC 2.7.7.2). Catalysed by riboflavin kinase / FMN adenylyltransferase: Meso_0424.

C5 isoprenoid biosynthesis, non-mevalonate pathway (module M00096, partly present):
Step 1: D-Glyceraldehyde 3-phosphate + Pyruvate <=> 1-Deoxy-D-xylulose 5-phosphate. Pyruvate + D-Glyceraldehyde 3-phosphate <=> 1-Deoxy-D-xylulose 5-phosphate + CO2 (R05636, EC 2.2.1.7). Catalysed by 1-deoxy-D-xylulose-5-phosphate synthase: Meso_0735.
Step 2: 1-Deoxy-D-xylulose 5-phosphate <=> 2-C-Methyl-D-erythritol 4-phosphate. Reaction R05688. No gene is listed for this step.
Step 3: 2-C-Methyl-D-erythritol 4-phosphate <=> 4-(Cytidine 5'-diphospho)-2-C-methyl-D-erythritol. 2-C-Methyl-D-erythritol 4-phosphate + CTP <=> 4-(Cytidine 5'-diphospho)-2-C-methyl-D-erythritol + Diphosphate (R05633, EC 2.7.7.60). Catalysed by 2-C-methyl-D-erythritol 4-phosphate cytidylyltransferase / 2-C-methyl-D-erythritol 2,4-cyclodiphosphate synthase: Meso_1621.
Step 4: 4-(Cytidine 5'-diphospho)-2-C-methyl-D-erythritol <=> 2-Phospho-4-(cytidine 5'-diphospho)-2-C-methyl-D-erythritol. 4-(Cytidine 5'-diphospho)-2-C-methyl-D-erythritol + ATP <=> 2-Phospho-4-(cytidine 5'-diphospho)-2-C-methyl-D-erythritol + ADP (R05634, EC 2.7.1.148). Catalysed by 4-diphosphocytidyl-2-C-methyl-D-erythritol kinase: Meso_0706.
Step 5: 2-Phospho-4-(cytidine 5'-diphospho)-2-C-methyl-D-erythritol <=> 2-C-Methyl-D-erythritol 2,4-cyclodiphosphate. 2-Phospho-4-(cytidine 5'-diphospho)-2-C-methyl-D-erythritol <=> 2-C-Methyl-D-erythritol 2,4-cyclodiphosphate + CMP (R05637, EC 4.6.1.12). Catalysed by 2-C-methyl-D-erythritol 4-phosphate cytidylyltransferase / 2-C-methyl-D-erythritol 2,4-cyclodiphosphate synthase: Meso_1621.
Step 6: 2-C-Methyl-D-erythritol 2,4-cyclodiphosphate <=> 1-Hydroxy-2-methyl-2-butenyl 4-diphosphate. 2-C-Methyl-D-erythritol 2,4-cyclodiphosphate + 2 Reduced ferredoxin <=> 1-Hydroxy-2-methyl-2-butenyl 4-diphosphate + H2O + 2 Oxidized ferredoxin (R08689, EC 1.17.7.1). Catalysed by (E)-4-hydroxy-3-methylbut-2-enyl-diphosphate synthase: Meso_3337. Alternatively: 1-Hydroxy-2-methyl-2-butenyl 4-diphosphate + H2O + Oxidized flavodoxin <=> 2-C-Methyl-D-erythritol 2,4-cyclodiphosphate + Reduced flavodoxin (R10859, EC 1.17.7.3). Catalysed by (E)-4-hydroxy-3-methylbut-2-enyl-diphosphate synthase: Meso_3337.
Step 7: 1-Hydroxy-2-methyl-2-butenyl 4-diphosphate <=> Isopentenyl diphosphate. 1-Hydroxy-2-methyl-2-butenyl 4-diphosphate + 2 Reduced ferredoxin + 2 H+ <=> Isopentenyl diphosphate + 2 Oxidized ferredoxin + H2O (R05884, EC 1.17.7.4). Catalysed by 4-hydroxy-3-methylbut-2-en-1-yl diphosphate reductase: Meso_0748.
Step 8: Isopentenyl diphosphate <=> Dimethylallyl diphosphate (R01123, EC 5.3.3.2). Catalysed by isopentenyl-diphosphate Delta-isomerase: Meso_4299.

Pimeloyl-ACP biosynthesis, BioC-BioH pathway, malonyl-ACP => pimeloyl-ACP (module M00572, partly present):
Step 1: Malonyl-[acyl-carrier protein] <=> Malonyl-[acp] methyl ester. Reaction R09543. No gene is listed for this step.
Step 2: Malonyl-[acp] methyl ester <=> 3-Ketoglutaryl-[acp] methyl ester. Malonyl-[acp] methyl ester + Malonyl-[acyl-carrier protein] <=> 3-Ketoglutaryl-[acp] methyl ester + CO2 + Acyl-carrier protein (R10115, EC 2.3.1.179, 2.3.1.41). Catalysed by 3-oxoacyl-[acyl-carrier-protein] synthase I: Meso_3938; 3-oxoacyl-[acyl-carrier-protein] synthase II: Meso_1318, Meso_1319, Meso_1766.
Step 3: 3-Ketoglutaryl-[acp] methyl ester <=> 3-Hydroxyglutaryl-[acp] methyl ester. 3-Ketoglutaryl-[acp] methyl ester + NADPH + H+ <=> 3-Hydroxyglutaryl-[acp] methyl ester + NADP+ (R10116, EC 1.1.1.100). Catalysed by 3-oxoacyl-[acyl-carrier protein] reductase: Meso_1054, Meso_1537, Meso_1768, Meso_3774, Meso_4522.
Step 4: 3-Hydroxyglutaryl-[acp] methyl ester <=> Enoylglutaryl-[acp] methyl ester. 3-Hydroxyglutaryl-[acp] methyl ester <=> Enoylglutaryl-[acp] methyl ester + H2O (R10117, EC 4.2.1.59). Catalysed by 3-hydroxyacyl-[acyl-carrier-protein] dehydratase: Meso_1390.
Step 5: Enoylglutaryl-[acp] methyl ester <=> Glutaryl-[acp] methyl ester. Enoylglutaryl-[acp] methyl ester + NADPH + H+ <=> Glutaryl-[acp] methyl ester + NADP+ (R10118, EC 1.3.1.10). Catalysed by enoyl-[acyl-carrier protein] reductase I: Meso_0727, Meso_3937.
Step 6: Glutaryl-[acp] methyl ester <=> 3-Ketopimeloyl-[acp] methyl ester. Glutaryl-[acp] methyl ester + Malonyl-[acyl-carrier protein] <=> 3-Ketopimeloyl-[acp] methyl ester + CO2 + Acyl-carrier protein (R10119, EC 2.3.1.179, 2.3.1.41). Catalysed by 3-oxoacyl-[acyl-carrier-protein] synthase I: Meso_3938; 3-oxoacyl-[acyl-carrier-protein] synthase II: Meso_1318, Meso_1319, Meso_1766.
Step 7: 3-Ketopimeloyl-[acp] methyl ester <=> 3-Hydroxypimeloyl-[acp] methyl ester. 3-Ketopimeloyl-[acp] methyl ester + NADPH + H+ <=> 3-Hydroxypimeloyl-[acp] methyl ester + NADP+ (R10120, EC 1.1.1.100). Catalysed by 3-oxoacyl-[acyl-carrier protein] reductase: Meso_1054, Meso_1537, Meso_1768, Meso_3774, Meso_4522.
Step 8: 3-Hydroxypimeloyl-[acp] methyl ester <=> Enoylpimeloyl-[acp] methyl ester. 3-Hydroxypimeloyl-[acp] methyl ester <=> Enoylpimeloyl-[acp] methyl ester + H2O (R10121, EC 4.2.1.59). Catalysed by 3-hydroxyacyl-[acyl-carrier-protein] dehydratase: Meso_1390.
Step 9: Enoylpimeloyl-[acp] methyl ester <=> Pimeloyl-[acyl-carrier protein] methyl ester. Enoylpimeloyl-[acp] methyl ester + NADPH + H+ <=> Pimeloyl-[acyl-carrier protein] methyl ester + NADP+ (R10122, EC 1.3.1.10). Catalysed by enoyl-[acyl-carrier protein] reductase I: Meso_0727, Meso_3937.
Step 10: Pimeloyl-[acyl-carrier protein] methyl ester <=> Pimeloyl-[acyl-carrier protein]. Reaction R09725. No gene is listed for this step.

Ethylmalonyl pathway (module M00373, partly present):
Step 1: Acetyl-CoA <=> Acetoacetyl-CoA. Reaction R00238 (Meso_0022, Meso_1523, Meso_3374, Meso_3505), as in step 28 of module M00087.
Step 2: Acetoacetyl-CoA <=> (R)-3-Hydroxybutanoyl-CoA. (R)-3-Hydroxybutanoyl-CoA + NADP+ <=> Acetoacetyl-CoA + NADPH + H+ (R01977, EC 1.1.1.36). Catalysed by acetoacetyl-CoA reductase: Meso_3375.
Step 3: (R)-3-Hydroxybutanoyl-CoA <=> Crotonoyl-CoA. (R)-3-Hydroxybutanoyl-CoA <=> Crotonoyl-CoA + H2O (R03027, EC 4.2.1.55). Catalysed by 3-hydroxybutyryl-CoA dehydratase: Meso_1940.
Step 4: Crotonoyl-CoA <=> (2S)-Ethylmalonyl-CoA. Reaction R09291. No gene is listed for this step.
Step 5: (2S)-Ethylmalonyl-CoA <=> (2R)-Ethylmalonyl-CoA (R09979, EC 5.1.99.1). Catalysed by methylmalonyl-CoA/ethylmalonyl-CoA epimerase: Meso_1038.
Step 6: (2R)-Ethylmalonyl-CoA <=> (2S)-Methylsuccinyl-CoA. Reaction R09292. No gene is listed for this step.
Step 7: (2S)-Methylsuccinyl-CoA <=> 2-Methylfumaryl-CoA. Reaction R09293. No gene is listed for this step.
Step 8: 2-Methylfumaryl-CoA <=> L-erythro-3-Methylmalyl-CoA. Reaction R05076. No gene is listed for this step.
Step 9: L-erythro-3-Methylmalyl-CoA <=> Propanoyl-CoA + Glyoxylate. Reaction R00934. No gene is listed for this step.
Step 10: Glyoxylate <=> L-Malyl-CoA. Reaction R00473. No gene is listed for this step.
Step 11: L-Malyl-CoA <=> (S)-Malate. Reaction R10612. No gene is listed for this step.
Step 12: From the product of step 9: Propanoyl-CoA <=> (S)-Methylmalonyl-CoA. Reaction R01859 (Meso_1020, Meso_1735), as in step 1 of module M00741.
Step 13: (S)-Methylmalonyl-CoA <=> (R)-Methylmalonyl-CoA. Reaction R02765 (Meso_1038), as in step 2 of module M00741.
Step 14: (R)-Methylmalonyl-CoA <=> Succinyl-CoA. Reaction R00833 (Meso_0856, Meso_0857), as in step 3 of module M00741.

Ubiquinone biosynthesis, O2-independent, prokaryotes, chorismate (+ polyprenyl-PP) => ubiquinol (module M00989, partly present):
Step 1: Chorismate <=> 4-Hydroxybenzoate. Reaction R01302. No gene is listed for this step.
Step 2: 4-Hydroxybenzoate + all-trans-Polyprenyl diphosphate <=> 4-Hydroxy-3-polyprenylbenzoate. all-trans-Polyprenyl diphosphate + 4-Hydroxybenzoate <=> 4-Hydroxy-3-polyprenylbenzoate + Diphosphate (R05000, EC 2.5.1.39). Catalysed by 4-hydroxybenzoate polyprenyltransferase: Meso_0718.
Step 3: 4-Hydroxy-3-polyprenylbenzoate <=> 2-Polyprenylphenol. 2-Polyprenylphenol + CO2 <=> 4-Hydroxy-3-polyprenylbenzoate (R04985, EC 4.1.1.98). Catalysed by 4-hydroxy-3-polyprenylbenzoate decarboxylase: Meso_4293; flavin prenyltransferase: Meso_2928, Meso_4292.
Step 4: 2-Polyprenylphenol <=> 2-Polyprenyl-6-hydroxyphenol. 2-Polyprenylphenol + Prephenate + Acceptor <=> 2-Polyprenyl-6-hydroxyphenol + Phenylpyruvate + CO2 + Reduced acceptor (R13439, EC 1.97.1.15). Catalysed by 2-(all-trans-polyprenyl)phenol 6-hydroxylase (prephenate) UbiU: Meso_4296; 2-(all-trans-polyprenyl)phenol 6-hydroxylase (prephenate) UbiV: Meso_4297.
Step 5: 2-Polyprenyl-6-hydroxyphenol <=> 2-Polyprenyl-6-methoxyphenol. 2-Polyprenyl-6-hydroxyphenol + S-Adenosyl-L-methionine <=> 2-Polyprenyl-6-methoxyphenol + S-Adenosyl-L-homocysteine (R08769, EC 2.1.1.222). Catalysed by 2-polyprenyl-6-hydroxyphenyl methylase / 3-demethylubiquinone-9 3-methyltransferase: Meso_3002.
Step 6: 2-Polyprenyl-6-methoxyphenol <=> 2-Methoxy-6-all-trans-polyprenyl-1,4-benzoquinol. 2-Polyprenyl-6-methoxyphenol + Prephenate + Acceptor <=> 2-Methoxy-6-all-trans-polyprenyl-1,4-benzoquinol + Phenylpyruvate + CO2 + Reduced acceptor (R13440, EC 1.97.1.15). Catalysed by 2-(all-trans-polyprenyl)phenol 6-hydroxylase (prephenate) UbiU: Meso_4296; 2-(all-trans-polyprenyl)phenol 6-hydroxylase (prephenate) UbiV: Meso_4297.
Step 7: 2-Methoxy-6-all-trans-polyprenyl-1,4-benzoquinol <=> 5-Methoxy-2-methyl-3-(all-trans-polyprenyl)benzene-1,4-diol. S-Adenosyl-L-methionine + 2-Methoxy-6-all-trans-polyprenyl-1,4-benzoquinol <=> S-Adenosyl-L-homocysteine + 5-Methoxy-2-methyl-3-(all-trans-polyprenyl)benzene-1,4-diol (R09737, EC 2.1.1.201). Catalysed by demethylmenaquinone methyltransferase / 2-methoxy-6-polyprenyl-1,4-benzoquinol methylase: Meso_4089.
Step 8: 5-Methoxy-2-methyl-3-(all-trans-polyprenyl)benzene-1,4-diol <=> 3-Demethylubiquinol. 5-Methoxy-2-methyl-3-(all-trans-polyprenyl)benzene-1,4-diol + Prephenate + Acceptor <=> 3-Demethylubiquinol + Phenylpyruvate + CO2 + Reduced acceptor (R13441, EC 1.97.1.15). Catalysed by 2-(all-trans-polyprenyl)phenol 6-hydroxylase (prephenate) UbiU: Meso_4296; 2-(all-trans-polyprenyl)phenol 6-hydroxylase (prephenate) UbiV: Meso_4297.
Step 9: 3-Demethylubiquinol <=> Ubiquinol. S-Adenosyl-L-methionine + 3-Demethylubiquinol <=> S-Adenosyl-L-homocysteine + Ubiquinol (R12657, EC 2.1.1.64). Catalysed by 2-polyprenyl-6-hydroxyphenyl methylase / 3-demethylubiquinone-9 3-methyltransferase: Meso_3002.

De novo pyrimidine biosynthesis, glutamine (+ PRPP) => UMP (module M00051, partly present):
Step 1: L-Glutamine <=> Carbamoyl phosphate. 2 ATP + L-Glutamine + HCO3- + H2O <=> 2 ADP + Orthophosphate + L-Glutamate + Carbamoyl phosphate (R00575, EC 6.3.5.5). Catalysed by carbamoyl-phosphate synthase large subunit: Meso_2095; carbamoyl-phosphate synthase small subunit: Meso_2083.
Step 2: Carbamoyl phosphate <=> N-Carbamoyl-L-aspartate. Carbamoyl phosphate + L-Aspartate <=> Orthophosphate + N-Carbamoyl-L-aspartate (R01397, EC 2.1.3.2). Catalysed by aspartate carbamoyltransferase catalytic subunit: Meso_1359.
Step 3: N-Carbamoyl-L-aspartate <=> (S)-Dihydroorotate. (S)-Dihydroorotate + H2O <=> N-Carbamoyl-L-aspartate (R01993, EC 3.5.2.3). Catalysed by dihydroorotase: Meso_1358, Meso_1475.
Step 4: (S)-Dihydroorotate <=> Orotate. (S)-Dihydroorotate + Quinone <=> Orotate + Hydroquinone (R01868, EC 1.3.5.2). Catalysed by dihydroorotate dehydrogenase: Meso_0094.
Step 5: Orotate + 5-Phospho-alpha-D-ribose 1-diphosphate <=> Orotidine 5'-phosphate. Orotidine 5'-phosphate + Diphosphate <=> Orotate + 5-Phospho-alpha-D-ribose 1-diphosphate (R01870, EC 2.4.2.10). Catalysed by orotate phosphoribosyltransferase: Meso_1476.
Step 6: Orotidine 5'-phosphate <=> UMP. Orotidine 5'-phosphate <=> UMP + CO2 (R00965, EC 4.1.1.23). Catalysed by orotidine-5'-phosphate decarboxylase: Meso_0683.

Siroheme biosynthesis, glutamyl-tRNA => siroheme (module M00846, partly present):
Step 1: L-Glutamyl-tRNA(Glu) <=> (S)-4-Amino-5-oxopentanoate. Reaction R04109. No gene is listed for this step.
Step 2: (S)-4-Amino-5-oxopentanoate <=> 5-Aminolevulinate. Reaction R02272. No gene is listed for this step.
Step 3: 5-Aminolevulinate <=> Porphobilinogen. Reaction R00036 (Meso_1129), as in step 4 of module M00121.
Step 4: Porphobilinogen <=> Hydroxymethylbilane. Reaction R00084 (Meso_3202), as in step 5 of module M00121.
Step 5: Hydroxymethylbilane <=> Uroporphyrinogen III. Reaction R03165 (Meso_3201), as in step 6 of module M00121.
Step 6: Uroporphyrinogen III <=> Precorrin 2. 2 S-Adenosyl-L-methionine + Uroporphyrinogen III <=> 2 S-Adenosyl-L-homocysteine + Precorrin 2 (R03194, EC 2.1.1.107). Catalysed by uroporphyrin-III C-methyltransferase / precorrin-2 dehydrogenase / sirohydrochlorin ferrochelatase: Meso_3989.
Step 7: Precorrin 2 <=> Sirohydrochlorin. Precorrin 2 + NAD+ <=> Sirohydrochlorin + NADH + H+ (R03947, EC 1.3.1.76). Catalysed by uroporphyrin-III C-methyltransferase / precorrin-2 dehydrogenase / sirohydrochlorin ferrochelatase: Meso_3989.
Step 8: Sirohydrochlorin <=> Siroheme. Siroheme + 2 H+ <=> Fe2+ + Sirohydrochlorin (R02864, EC 4.99.1.4). Catalysed by uroporphyrin-III C-methyltransferase / precorrin-2 dehydrogenase / sirohydrochlorin ferrochelatase: Meso_3989.

Methylcitrate cycle (module M00982, partly present):
Step 1: Oxaloacetate + Propanoyl-CoA <=> 2-Methylcitrate. Reaction R00931. No gene is listed for this step.
Step 2: 2-Methylcitrate <=> 2-Methyl-trans-aconitate. Reaction R11263. No gene is listed for this step.
Step 3: 2-Methyl-trans-aconitate <=> (Z)-But-2-ene-1,2,3-tricarboxylate. Reaction R11264. No gene is listed for this step.
  Alternative to steps 2-3: 2-Methylcitrate <=> (Z)-But-2-ene-1,2,3-tricarboxylate. 2-Methylcitrate <=> (Z)-But-2-ene-1,2,3-tricarboxylate + H2O (R04424, EC 4.2.1.79). Catalysed by 2-methylcitrate dehydratase: Meso_2512.
Step 4: (Z)-But-2-ene-1,2,3-tricarboxylate <=> (2S,3R)-3-Hydroxybutane-1,2,3-tricarboxylate. (2S,3R)-3-Hydroxybutane-1,2,3-tricarboxylate <=> (Z)-But-2-ene-1,2,3-tricarboxylate + H2O (R04425, EC 4.2.1.99). Catalysed by aconitate hydratase A / 2-methylisocitrate dehydratase: Meso_3357.
Step 5: (2S,3R)-3-Hydroxybutane-1,2,3-tricarboxylate <=> Succinate. (2S,3R)-3-Hydroxybutane-1,2,3-tricarboxylate <=> Pyruvate + Succinate (R00409, EC 4.1.3.30). Catalysed by isocitrate/methylisocitrate lyase: Meso_0311.
Step 6: Succinate <=> Fumarate. Reaction R02164 (Meso_3244, Meso_3243, Meso_3246, Meso_3245), as in step 8 of module M00009.
Step 7: Fumarate <=> (S)-Malate. Reaction R01082 (Meso_0056, Meso_0355, Meso_3621), as in step 9 of module M00009.
Step 8: (S)-Malate <=> Oxaloacetate. Reaction R00342 (Meso_3395), as in step 10 of module M00009.

Tyrosine degradation, tyrosine => homogentisate (module M00044, partly present):
Step 1: L-Tyrosine <=> 3-(4-Hydroxyphenyl)pyruvate. L-Tyrosine + 2-Oxoglutarate <=> 3-(4-Hydroxyphenyl)pyruvate + L-Glutamate (R00734, EC 2.6.1.1, 2.6.1.9). Catalysed by aspartate aminotransferase: Meso_2107, Meso_3626; histidinol-phosphate aminotransferase: Meso_0933, Meso_3084.
Step 2: 3-(4-Hydroxyphenyl)pyruvate <=> Homogentisate. 3-(4-Hydroxyphenyl)pyruvate + Oxygen <=> Homogentisate + CO2 (R02521, EC 1.13.11.27). Catalysed by 4-hydroxyphenylpyruvate dioxygenase: Meso_2885.
Step 3: Homogentisate <=> 4-Maleylacetoacetate. Homogentisate + Oxygen <=> 4-Maleylacetoacetate (R02519, EC 1.13.11.5). Catalysed by homogentisate 1,2-dioxygenase: Meso_2456.
Step 4: 4-Maleylacetoacetate <=> 4-Fumarylacetoacetate (R03181, EC 5.2.1.2). Catalysed by maleylacetoacetate isomerase: Meso_0055, Meso_3563.
Step 5: 4-Fumarylacetoacetate <=> Acetoacetate + Fumarate. Acetoacetate + Fumarate <=> 4-Fumarylacetoacetate + H2O (R01364, EC 3.7.1.2). Catalysed by fumarylacetoacetate (FAA) hydrolase: Meso_2887.

Pyridoxal phosphate biosynthesis, erythrose-4P => pyridoxal-P (module M00124, partly present):
Step 1: D-Erythrose 4-phosphate <=> 4-Phospho-D-erythronate. Reaction R01825. No gene is listed for this step.
Step 2: 4-Phospho-D-erythronate <=> 2-Oxo-3-hydroxy-4-phosphobutanoate. Reaction R04210. No gene is listed for this step.
Step 3: 2-Oxo-3-hydroxy-4-phosphobutanoate <=> O-Phospho-4-hydroxy-L-threonine. O-Phospho-4-hydroxy-L-threonine + 2-Oxoglutarate <=> 2-Oxo-3-hydroxy-4-phosphobutanoate + L-Glutamate (R05085, EC 2.6.1.52). Catalysed by phosphoserine aminotransferase: Meso_3162.
Step 4: O-Phospho-4-hydroxy-L-threonine <=> 2-Amino-3-oxo-4-phosphonooxybutyrate. O-Phospho-4-hydroxy-L-threonine + NAD+ <=> 2-Amino-3-oxo-4-phosphonooxybutyrate + NADH + H+ (R05681, EC 1.1.1.262). Catalysed by 4-hydroxythreonine-4-phosphate dehydrogenase: Meso_1761.
Step 5: 2-Amino-3-oxo-4-phosphonooxybutyrate <=> 3-Amino-2-oxopropyl phosphate. 2-Amino-3-oxo-4-phosphonooxybutyrate <=> 3-Amino-2-oxopropyl phosphate + CO2 (R07406, EC 1.1.1.262). Catalysed by 4-hydroxythreonine-4-phosphate dehydrogenase: Meso_1761.
Step 6: 3-Amino-2-oxopropyl phosphate <=> Pyridoxine phosphate. 3-Amino-2-oxopropyl phosphate + 1-Deoxy-D-xylulose 5-phosphate <=> Pyridoxine phosphate + Orthophosphate + 2 H2O (R05838, EC 2.6.99.2). Catalysed by pyridoxine 5-phosphate synthase: Meso_1493.
Step 7: Pyridoxine phosphate <=> Pyridoxal phosphate. Pyridoxine phosphate + Oxygen <=> Hydrogen peroxide + Pyridoxal phosphate (R00278, EC 1.4.3.5). Catalysed by pyridoxamine 5'-phosphate oxidase: Meso_0724.

Thiamine biosynthesis, prokaryotes, AIR (+ DXP/glycine) => TMP/TPP (module M00895, partly present):
Step 1: Sulfur-carrier protein <=> Adenylyl-[sulfur-carrier protein]. Reaction R07459. No gene is listed for this step.
Step 2: Adenylyl-[sulfur-carrier protein] <=> Thiocarboxy-[sulfur-carrier protein]. Reaction R07461. No gene is listed for this step.
Step 3: New starting compound: Glycine <=> Iminoglycine. Glycine + Oxygen <=> Iminoglycine + Hydrogen peroxide (R07463, EC 1.4.3.19). Catalysed by glycine oxidase: Meso_2562.
Step 4: 1-Deoxy-D-xylulose 5-phosphate + Iminoglycine + Thiocarboxy-[sulfur-carrier protein] <=> 2-[(2R,5Z)-2-Carboxy-4-methylthiazol-5(2H)-ylidene]ethyl phosphate. 1-Deoxy-D-xylulose 5-phosphate + Iminoglycine + Thiocarboxy-[sulfur-carrier protein] <=> 2-[(2R,5Z)-2-Carboxy-4-methylthiazol-5(2H)-ylidene]ethyl phosphate + Sulfur-carrier protein + 2 H2O (R10247, EC 2.8.1.10). Catalysed by thiazole synthase: Meso_2564.
Step 5: 2-[(2R,5Z)-2-Carboxy-4-methylthiazol-5(2H)-ylidene]ethyl phosphate <=> 2-(2-Carboxy-4-methylthiazol-5-yl)ethyl phosphate. Reaction R09977. No gene is listed for this step.
Step 6: New starting compound: Aminoimidazole ribotide <=> 4-Amino-2-methyl-5-(phosphooxymethyl)pyrimidine. Aminoimidazole ribotide + S-Adenosyl-L-methionine <=> 4-Amino-2-methyl-5-(phosphooxymethyl)pyrimidine + 5'-Deoxyadenosine + L-Methionine + Formate + CO (R03472, EC 4.1.99.17). Catalysed by phosphomethylpyrimidine synthase: Meso_2561.
Step 7: 4-Amino-2-methyl-5-(phosphooxymethyl)pyrimidine <=> 4-Amino-5-hydroxymethyl-2-methylpyrimidine diphosphate. ATP + 4-Amino-2-methyl-5-(phosphooxymethyl)pyrimidine <=> ADP + 4-Amino-5-hydroxymethyl-2-methylpyrimidine diphosphate (R04509, EC 2.7.4.7). Catalysed by hydroxymethylpyrimidine/phosphomethylpyrimidine kinase: Meso_2566.
Step 8: 4-Amino-5-hydroxymethyl-2-methylpyrimidine diphosphate + 2-(2-Carboxy-4-methylthiazol-5-yl)ethyl phosphate <=> Thiamin monophosphate. 4-Amino-5-hydroxymethyl-2-methylpyrimidine diphosphate + 2-(2-Carboxy-4-methylthiazol-5-yl)ethyl phosphate <=> Thiamin monophosphate + Diphosphate + CO2 (R10712, EC 2.5.1.3). Catalysed by thiamine-phosphate pyrophosphorylase: Meso_2565, Meso_3182.
Step 9: Thiamin monophosphate <=> Thiamin diphosphate. Reaction R00617. No gene is listed for this step.

Leucine degradation, leucine => acetoacetate + acetyl-CoA (module M00036, partly present):
Step 1: L-Leucine <=> 4-Methyl-2-oxopentanoate. L-Leucine + 2-Oxoglutarate <=> 4-Methyl-2-oxopentanoate + L-Glutamate (R01090, EC 2.6.1.42). Catalysed by branched-chain amino acid aminotransferase: Meso_2140.
Step 2: 4-Methyl-2-oxopentanoate + Enzyme N6-(lipoyl)lysine => [Dihydrolipoyllysine-residue (2-methylpropanoyl)transferase] S-(3-methylbutanoyl)dihydrolipoyllysine. Reaction R07601 then R07602. No gene is listed for this step.
Step 3: [Dihydrolipoyllysine-residue (2-methylpropanoyl)transferase] S-(3-methylbutanoyl)dihydrolipoyllysine <=> 3-Methylbutanoyl-CoA + Enzyme N6-(dihydrolipoyl)lysine. Reaction R04097. No gene is listed for this step.
Step 4: Enzyme N6-(dihydrolipoyl)lysine <=> Enzyme N6-(lipoyl)lysine. Reaction R07618 (Meso_1626, Meso_3400, Meso_4269), as in step 6 of module M00009.
Step 5: From the product of step 3: 3-Methylbutanoyl-CoA <=> 3-Methylcrotonyl-CoA. 3-Methylbutanoyl-CoA + FAD <=> 3-Methylcrotonyl-CoA + FADH2 (R04095, EC 1.3.8.4, 1.3.8.7). Catalysed by acyl-CoA dehydrogenase: Meso_3279, Meso_4475; isovaleryl-CoA dehydrogenase: Meso_0931.
Step 6: 3-Methylcrotonyl-CoA <=> 3-Methylglutaconyl-CoA. ATP + 3-Methylcrotonyl-CoA + HCO3- <=> ADP + Orthophosphate + 3-Methylglutaconyl-CoA (R04138, EC 6.4.1.4). Catalysed by 3-methylcrotonyl-CoA carboxylase alpha subunit: Meso_0918; 3-methylcrotonyl-CoA carboxylase beta subunit: Meso_0930.
Step 7: 3-Methylglutaconyl-CoA <=> (S)-3-Hydroxy-3-methylglutaryl-CoA. Reaction R02085. No gene is listed for this step.
Step 8: (S)-3-Hydroxy-3-methylglutaryl-CoA <=> Acetoacetate. Reaction R01360. No gene is listed for this step.

Assimilatory sulfate reduction, sulfate => H2S (module M00176, partly present):
Step 1: Sulfate <=> Adenylyl sulfate. ATP + Sulfate <=> Diphosphate + Adenylyl sulfate (R00529, EC 2.7.7.4). Catalysed by bifunctional enzyme CysN/CysC: Meso_0834; sulfate adenylyltransferase subunit 2: Meso_0833.
Step 2: Adenylyl sulfate <=> 3'-Phosphoadenylyl sulfate. ATP + Adenylyl sulfate <=> ADP + 3'-Phosphoadenylyl sulfate (R00509, EC 2.7.1.25). Catalysed by bifunctional enzyme CysN/CysC: Meso_0834.
Step 3: 3'-Phosphoadenylyl sulfate <=> Sulfite. Thioredoxin + 3'-Phosphoadenylyl sulfate <=> Thioredoxin disulfide + Sulfite + Adenosine 3',5'-bisphosphate (R02021, EC 1.8.4.8). Catalysed by phosphoadenosine phosphosulfate reductase: Meso_3992.
Step 4: Sulfite <=> Hydrogen sulfide. Hydrogen sulfide + 3 NADP+ + 3 H2O <=> Sulfite + 3 NADPH + 3 H+ (R00858, EC 1.8.1.2). Catalysed by sulfite reductase (NADPH) hemoprotein beta-component: Meso_3991.

Trehalose biosynthesis, D-glucose-1P => trehalose (module M00565, partly present):
Step 1: D-Glucose 1-phosphate <=> ADP-glucose. Reaction R00948. No gene is listed for this step.
Step 2: ADP-glucose <=> Amylose. Reaction R02421. No gene is listed for this step.
Step 3: Amylose <=> Starch (R02110, EC 2.4.1.18). Catalysed by 1,4-alpha-glucan branching enzyme: Meso_2421, Meso_2677.
Step 4: Starch <=> Maltodextrin. Starch + n H2O <=> (n+1) Maltodextrin (R11261, EC 3.2.1.68). Catalysed by isoamylase: Meso_2676.
Step 5: Maltodextrin <=> 1-alpha-D-[(1->4)-alpha-D-Glucosyl](n-1)-alpha-D-glucopyranoside (R01824, EC 5.4.99.15). Catalysed by (1->4)-alpha-D-glucan 1-alpha-D-glucosylmutase: Meso_2673.
Step 6: 1-alpha-D-[(1->4)-alpha-D-Glucosyl](n-1)-alpha-D-glucopyranoside <=> alpha,alpha-Trehalose. 1-alpha-D-[(1->4)-alpha-D-Glucosyl](n-1)-alpha-D-glucopyranoside + H2O <=> alpha,alpha-Trehalose + Maltodextrin (R11256, EC 3.2.1.141). Catalysed by maltooligosyltrehalose trehalohydrolase: Meso_2675.

Betaine degradation, bacteria, betaine => pyruvate (module M00975, partly present):
Step 1: Betaine <=> N,N-Dimethylglycine. Reaction R13016. No gene is listed for this step.
Step 2: N,N-Dimethylglycine <=> Sarcosine. Reaction R01564 or R01565 or R13028. No gene is listed for this step.
Step 3: Sarcosine <=> Glycine. Sarcosine + H2O + Oxygen <=> Glycine + Formaldehyde + Hydrogen peroxide (R00610, EC 1.5.3.1). Catalysed by sarcosine oxidase, subunit alpha: Meso_0593; sarcosine oxidase, subunit beta: Meso_0591; sarcosine oxidase, subunit delta: Meso_0592; sarcosine oxidase, subunit gamma: Meso_0594. Alternatively: Sarcosine + Tetrahydrofolate + Oxygen <=> Glycine + 5,10-Methylenetetrahydrofolate + Hydrogen peroxide (R12967, EC 1.5.3.24). Catalysed by sarcosine oxidase, subunit alpha: Meso_0593; sarcosine oxidase, subunit beta: Meso_0591; sarcosine oxidase, subunit delta: Meso_0592; sarcosine oxidase, subunit gamma: Meso_0594.
Step 4: Glycine <=> L-Serine. Reaction R00945 (Meso_1134, Meso_4270), as in step 1 of module M00140.
Step 5: L-Serine <=> Pyruvate. L-Serine <=> Pyruvate + Ammonia (R00220, EC 4.3.1.17, 4.3.1.19). Catalysed by L-serine dehydratase: Meso_1367, Meso_4265; threonine dehydratase: Meso_0309, Meso_1421.

Phenylalanine biosynthesis, chorismate => phenylpyruvate => phenylalanine (module M00024, partly present):
Step 1: Chorismate <=> Prephenate (R01715, EC 5.4.99.5). Catalysed by chorismate mutase: Meso_3340.
Step 2: Prephenate <=> Phenylpyruvate. Prephenate <=> Phenylpyruvate + H2O + CO2 (R01373, EC 4.2.1.51). Catalysed by prephenate dehydratase: Meso_4087.
Step 3: Phenylpyruvate <=> L-Phenylalanine. L-Phenylalanine + 2-Oxoglutarate <=> Phenylpyruvate + L-Glutamate (R00694, EC 2.6.1.1, 2.6.1.9). Catalysed by aspartate aminotransferase: Meso_2107, Meso_3626; histidinol-phosphate aminotransferase: Meso_0933, Meso_3084.

GABA (gamma-Aminobutyrate) shunt (module M00027, partly present):
Step 1: L-Glutamate <=> 4-Aminobutanoate. Reaction R00261. No gene is listed for this step.
Step 2: 4-Aminobutanoate <=> Succinate semialdehyde. 4-Aminobutanoate + Pyruvate <=> Succinate semialdehyde + L-Alanine (R10178, EC 2.6.1.96). Catalysed by 4-aminobutyrate---pyruvate transaminase: Meso_4250.
Step 3: Succinate semialdehyde <=> Succinate. Succinate semialdehyde + NAD+ + H2O <=> Succinate + NADH + H+ (R00713, EC 1.2.1.16). Catalysed by succinate-semialdehyde dehydrogenase / glutarate-semialdehyde dehydrogenase: Meso_1053, Meso_1323, Meso_2652, Meso_3766, Meso_4451. Alternatively: Succinate semialdehyde + NADP+ + H2O <=> Succinate + NADPH + H+ (R00714, EC 1.2.1.16, 1.2.1.79). Catalysed by succinate-semialdehyde dehydrogenase / glutarate-semialdehyde dehydrogenase: Meso_1053, Meso_1323, Meso_2652, Meso_3766, Meso_4451.

GABA biosynthesis, prokaryotes, putrescine => GABA (module M00136, partly present):
Step 1: Putrescine <=> gamma-L-Glutamylputrescine. Reaction R07414. No gene is listed for this step.
Step 2: gamma-L-Glutamylputrescine <=> gamma-Glutamyl-gamma-aminobutyraldehyde. gamma-L-Glutamylputrescine + H2O + Oxygen <=> gamma-Glutamyl-gamma-aminobutyraldehyde + Ammonia + Hydrogen peroxide (R07415, EC 1.4.3.-). Catalysed by gamma-glutamylputrescine oxidase: Meso_0160.
Step 3: gamma-Glutamyl-gamma-aminobutyraldehyde <=> 4-(L-gamma-Glutamylamino)butanoate. gamma-Glutamyl-gamma-aminobutyraldehyde + NAD+ + H2O <=> 4-(L-gamma-Glutamylamino)butanoate + NADH + H+ (R07417, EC 1.2.1.99). Catalysed by 4-(gamma-glutamylamino)butanal dehydrogenase: Meso_0566. Alternatively: gamma-Glutamyl-gamma-aminobutyraldehyde + NADP+ + H2O <=> 4-(L-gamma-Glutamylamino)butanoate + NADPH + H+ (R07418, EC 1.2.1.99). Catalysed by 4-(gamma-glutamylamino)butanal dehydrogenase: Meso_0566.
Step 4: 4-(L-gamma-Glutamylamino)butanoate <=> 4-Aminobutanoate. Reaction R07419. No gene is listed for this step.
